AGORA2 Ruminococcaceae nov ERR1022313: genome-scale metabolic model of Ruminococcaceae nov ERR1022313 (version 2.01)
AGORA2 reconstructs the metabolism of human-associated microbes: drafts from KBase/ModelSEED refined with the DEMETER pipeline (Heinken et al. 2023, PMID 36658342).

The model has 1039 reactions, 990 metabolites and 1113 genes. Metabolites by compartment: cytosol 894, extracellular space 96.

Subsystems (reactions, genes):
- Glycerophospholipid metabolism: 179, 35
- Exchange/demand reaction: 105, 210
- Transport, extracellular: 104, 105
- Fatty acid synthesis: 87, 17
- Nucleotide interconversion: 42, 46
- Cell wall biosynthesis: 39, 35
- Vitamin B12 metabolism: 25, 17
- Glycolysis/gluconeogenesis: 25, 54
- Valine, leucine, and isoleucine metabolism: 21, 27
- Starch and sucrose metabolism: 20, 21
- Pentose phosphate pathway: 19, 55
- Pyruvate metabolism: 18, 38
- Peptide metabolism: 18, 5
- Ubiquinone and other terpenoid-quinone biosynthesis: 17, 1
- Arginine and proline metabolism: 16, 35
- Methionine and cysteine metabolism: 16, 28
- NAD metabolism: 15, 18
- Pyrimidine synthesis: 13, 36
- Aminosugar metabolism: 12, 22
- Glycine, serine, alanine, and threonine metabolism: 12, 27
- Fructose and mannose metabolism: 12, 28
- Purine synthesis: 11, 20
- Histidine metabolism: 11, 25
- Terpenoid backbone biosynthesis: 10, 13
- Phenylalanine metabolism: 10, 19
- Folate metabolism: 10, 11
- Pentose and glucuronate interconversions: 9, 11
- Tryptophan metabolism: 9, 7
- Thiamine metabolism: 9, 17
- Purine catabolism: 8, 9
- Fatty acid oxidation: 8, 7
- CoA synthesis: 8, 12
- Alanine and aspartate metabolism: 8, 14
- Vitamin B6 metabolism: 7, 10
- Reactions with no subsystem: 7, 12
- Pyrimidine catabolism: 7, 10
- Galactose metabolism: 7, 29
- Glutamate metabolism: 6, 17
- Citric acid cycle: 6, 10
- Plant polysaccharide degradation: 6, 12
- Cholesterol metabolism: 6, 4
- Glyoxylate and dicarboxylate metabolism: 6, 18
- Lysine metabolism: 5, 9
- Urea cycle: 5, 8
- Heme synthesis: 5, 9
- Tyrosine metabolism: 4, 8
- Nucleotide salvage pathway: 4, 6
- Unassigned: 4, 7
- Propanoate metabolism: 3, 9
- Beta-alanine metabolism: 3, 2
- Vitamin B2 metabolism: 3, 5
- Inositol phosphate metabolism: 2, 3
- Glutathione metabolism: 2, 5
- Lipopolysaccharide biosynthesis: 2, 2
- tRNA Charging: 2, 4
- ROS detoxification: 2, 4
- Ascorbate and aldarate metabolism: 1, 1
- Butanoate metabolism: 1, 1
- Biotin metabolism: 1, 5
- Benzoate degradation: 1, 3
- Miscellaneous: 1, 0
- Oxidative phosphorylation: 1, 1
- Lipoate metabolism: 1, 1
- Nucleotide sugar metabolism: 1, 1
- Sulfur metabolism: 1, 2